# Citrate cycle (TCA cycle) - Candidatus Carsonella ruddii (Anomoneura mori)
KEGG pathway crud00020
Organism: Candidatus Carsonella ruddii (Anomoneura mori) (Prokaryotes > Bacteria > other Gammaproteobacteria > Carsonella)
Projected from a reference pathway through KEGG orthologs, so not all of it need apply to this organism.
Only part of this genome's gene assignments is listed here.
Class: Metabolism > Carbohydrate metabolism

## Reactions
Succinyl-CoA <=> Succinate. ATP + Succinate + CoA <=> ADP + Orthophosphate + Succinyl-CoA (R00405, EC 6.2.1.5). Catalysed by succinyl-CoA synthetase alpha subunit: sucD (CRAmo_1140).
(S)-Malate => Oxaloacetate. (S)-Malate + Quinone <=> Oxaloacetate + Hydroquinone (R00361, EC 1.1.5.4). Catalysed by malate dehydrogenase (quinone): CRAmo_1190.
